Lactobacillus brevis strain D6 (Tjmoutinho/Lactobacillus): Fatty Acid Degradation
Organism: Levilactobacillus brevis
3 reactions and 6 genes.
The model file names no subsystems; reactions are grouped by the subsystem or pathway that their identifiers have in BiGG, VMH, KEGG or MetaCyc, so a group may be only a fragment of its pathway.

reaction | equation | compartment | EC | gene rule | PMID
rxn01451_c: (S)-3-Hydroxybutanoyl-CoA:NAD+ oxidoreductase | NAD + (S)-3-Hydroxybutyryl-CoA <-> NADH + H+ + Acetoacetyl-CoA | cytosol | 1.1.1.211, 1.1.1.35 | 1580__SBML_DOT@SBML_DOT__peg_._1567 or 1580__SBML_DOT@SBML_DOT__peg_._1567 | -
rxn00178_c: Acetyl-CoA:acetyl-CoA C-acetyltransferase | 2 Acetyl-CoA <-> CoA + Acetoacetyl-CoA | cytosol | 2.3.1.9 | 1580__SBML_DOT@SBML_DOT__peg_._520 or 1580__SBML_DOT@SBML_DOT__peg_._520 | -
rxn05871_c: primary_alcohol:NAD+ oxidoreductase | NAD + 1-Alcohol <-> NADH + H+ + RCHO | cytosol | 1.1.1.1, 1.1.1.71 | 1580__SBML_DOT@SBML_DOT__peg_._1205 or 1580__SBML_DOT@SBML_DOT__peg_._126 or 1580__SBML_DOT@SBML_DOT__peg_._1732 or 1580__SBML_DOT@SBML_DOT__peg_._959 | -